KBase model GCF_900011245.1: Transport, Inner Membrane
Organism: Bradyrhizobium sp.
31 reactions and 88 genes.
The model file names no subsystems; reactions are grouped by the subsystem or pathway that their identifiers have in BiGG, VMH, KEGG or MetaCyc, so a group may be only a fragment of its pathway.

reaction | equation | compartment | EC | gene rule | PMID
D-xylose transport via ABC system | H2O [cytosol] + ATP [cytosol] + Xylose [extracellular space] -> ADP [cytosol] + Phosphate [cytosol] + H+ [cytosol] + Xylose [cytosol] | several | - | BN2626_RS09760 and BN2626_RS09750 and BN2626_RS09640 and BN2626_RS09650 and BN2626_RS18985 and BN2626_RS18980 and BN2626_RS09645 and BN2626_RS09755 | -
Cob(1)alamin transport via ABC system | H2O [cytosol] + ATP [cytosol] + Cbl [extracellular space] -> ADP [cytosol] + Phosphate [cytosol] + H+ [cytosol] + Cbl [cytosol] | several | 3.6.3.33 | BN2626_RS06845 | -
ATP phosphohydrolase (glycerol-3-phosphate-importing) | H2O [cytosol] + ATP [cytosol] + Glycerol-3-phosphate [extracellular space] -> ADP [cytosol] + Phosphate [cytosol] + H+ [cytosol] + Glycerol-3-phosphate [cytosol] | several | 3.6.3.20, 7.6.2.j | (BN2626_RS05510 and BN2626_RS00545) or (BN2626_RS04500 and BN2626_RS00530 and BN2626_RS34680) or BN2626_RS00540 or BN2626_RS00535 | -
Na+/glutamate symport | L-Glutamate [extracellular space] + Na+ [extracellular space] <-> L-Glutamate [cytosol] + Na+ [cytosol] | several | - | BN2626_RS17080 | -
nonpolar-amino-acid-transporting ATPase | H2O [cytosol] + ATP [cytosol] + L-Leucine [extracellular space] -> ADP [cytosol] + Phosphate [cytosol] + H+ [cytosol] + L-Leucine [cytosol] | several | 3.6.3.22 | (BN2626_RS29230 and BN2626_RS08520 and BN2626_RS23215 and BN2626_RS29020 and BN2626_RS09795 and BN2626_RS05595 and BN2626_RS27635 and BN2626_RS20210) or BN2626_RS19775 or (BN2626_RS27645 and BN2626_RS04960 and BN2626_RS29030 and BN2626_RS05605 and BN2626_RS23205 and BN2626_RS29220) or (BN2626_RS05600 and BN2626_RS29225 and BN2626_RS23210 and BN2626_RS29025) or (BN2626_RS29035 and BN2626_RS09805 and BN2626_RS27650 and BN2626_RS23205 and BN2626_RS29215 and BN2626_RS05610) or BN2626_RS29015 | -
arginine/ornithine antiporter | L-Arginine [extracellular space] + Ornithine [cytosol] <-> L-Arginine [cytosol] + Ornithine [extracellular space] | several | - | BN2626_RS12205 | -
nonpolar-amino-acid-transporting ATPase | H2O [cytosol] + ATP [cytosol] + L-Methionine [extracellular space] -> ADP [cytosol] + Phosphate [cytosol] + L-Methionine [cytosol] + H+ [cytosol] | several | 3.6.3.22 | BN2626_RS34020 and BN2626_RS23180 | -
ATP phosphohydrolase (polar-amino-acid-importing) | H2O [cytosol] + ATP [cytosol] + L-Histidine [extracellular space] -> ADP [cytosol] + Phosphate [cytosol] + H+ [cytosol] + L-Histidine [cytosol] | several | 3.6.3.21 | BN2626_RS25870 | -
ethanesulfonate transport via ABC system | H2O [cytosol] + ATP [cytosol] + ethanesulfonate [extracellular space] -> ADP [cytosol] + Phosphate [cytosol] + H+ [cytosol] + ethanesulfonate [cytosol] | several | - | BN2626_RS35235 and BN2626_RS35240 | -
ATP phosphohydrolase (taurine-importing) | H2O [cytosol] + ATP [cytosol] + Taurine [extracellular space] -> ADP [cytosol] + Phosphate [cytosol] + H+ [cytosol] + Taurine [cytosol] | several | 3.6.3.36, 3.A.1.17.- | (BN2626_RS35235 and BN2626_RS35240) or BN2626_RS35245 or BN2626_RS28380 or BN2626_RS24410 or BN2626_RS24405 | -
spermidine transport via ABC system | H2O [cytosol] + ATP [cytosol] + Spermidine [extracellular space] -> ADP [cytosol] + Phosphate [cytosol] + H+ [cytosol] + Spermidine [cytosol] | several | 3.6.3.31 | BN2626_RS21470 and BN2626_RS24295 and BN2626_RS21480 and BN2626_RS24300 and BN2626_RS24285 and BN2626_RS24290 and BN2626_RS21475 | -
D-methionine transport via ABC system | H2O [cytosol] + ATP [cytosol] + D-Methionine [extracellular space] -> ADP [cytosol] + Phosphate [cytosol] + H+ [cytosol] + D-Methionine [cytosol] | several | 7.4.2.j | BN2626_RS34020 and BN2626_RS23180 | -
putrescine transport via ABC system | H2O [cytosol] + ATP [cytosol] + Putrescine [extracellular space] -> ADP [cytosol] + Phosphate [cytosol] + H+ [cytosol] + Putrescine [cytosol] | several | 3.6.3.31 | BN2626_RS21470 and BN2626_RS21480 and BN2626_RS24295 and BN2626_RS24300 and BN2626_RS24285 and BN2626_RS24290 and BN2626_RS21475 | -
3-phenylpropionate transport via proton symport, reversible | H+ [extracellular space] + Phenylpropanoate [extracellular space] <-> H+ [cytosol] + Phenylpropanoate [cytosol] | several | - | BN2626_RS27950 | -
L-arabinose transport via ABC system | H2O [cytosol] + ATP [cytosol] + L-Arabinose [extracellular space] -> ADP [cytosol] + Phosphate [cytosol] + H+ [cytosol] + L-Arabinose [cytosol] | several | - | BN2626_RS06640 or BN2626_RS07130 | -
ATP phosphohydrolase (disaccharide-importing) | H2O [cytosol] + ATP [cytosol] + Amylotriose [extracellular space] -> ADP [cytosol] + Phosphate [cytosol] + H+ [cytosol] + Amylotriose [cytosol] | several | 3.6.3.18 | BN2626_RS21620 and BN2626_RS33690 and BN2626_RS05495 and BN2626_RS21625 and BN2626_RS05500 and BN2626_RS09455 and BN2626_RS06645 | -
ATP phosphohydrolase (polar-amino-acid-importing) | H2O [cytosol] + ATP [cytosol] + L-Aspartate [extracellular space] -> ADP [cytosol] + Phosphate [cytosol] + L-Aspartate [cytosol] + H+ [cytosol] | several | 3.6.3.21 | BN2626_RS08590 and BN2626_RS08585 and BN2626_RS15085 and BN2626_RS08605 and BN2626_RS15090 and BN2626_RS15080 and BN2626_RS05785 and BN2626_RS15095 and BN2626_RS17075 and BN2626_RS05390 | -
Maltose-ABC transport | H2O [cytosol] + ATP [cytosol] + Maltose [extracellular space] -> ADP [cytosol] + Phosphate [cytosol] + H+ [cytosol] + Maltose [cytosol] | several | 3.6.3.18, 3.6.3.19, 3.A.1.1.- | BN2626_RS06640 or (BN2626_RS21620 and BN2626_RS33690 and BN2626_RS05495 and BN2626_RS21625 and BN2626_RS05500 and BN2626_RS09455 and BN2626_RS06645) | -
ATP phosphohydrolase (polar-amino-acid-importing) | H2O [cytosol] + ATP [cytosol] + L-Glutamate [extracellular space] -> ADP [cytosol] + Phosphate [cytosol] + L-Glutamate [cytosol] + H+ [cytosol] | several | 3.6.3.21 | BN2626_RS08590 and BN2626_RS08585 and BN2626_RS15090 and BN2626_RS15085 and BN2626_RS08605 and BN2626_RS15080 and BN2626_RS05785 and BN2626_RS15095 and BN2626_RS17075 and BN2626_RS05390 | -
Isethionate transport via ABC system | H2O [cytosol] + ATP [cytosol] + Isethionate [extracellular space] -> ADP [cytosol] + Phosphate [cytosol] + H+ [cytosol] + Isethionate [cytosol] | several | - | BN2626_RS35235 and BN2626_RS35240 | -
butanesulfonate transport via ABC system | H2O [cytosol] + ATP [cytosol] + butanesulfonate [extracellular space] -> ADP [cytosol] + Phosphate [cytosol] + H+ [cytosol] + butanesulfonate [cytosol] | several | - | BN2626_RS35235 and BN2626_RS35240 | -
D-galactarte transport via proton symport, reversible | H+ [extracellular space] + D-Mucic acid [extracellular space] <-> H+ [cytosol] + D-Mucic acid [cytosol] | several | 2.A.3.1.- | BN2626_RS28035 | -
manganese transport in via proton symport | Mn2+ [extracellular space] + H+ [extracellular space] -> Mn2+ [cytosol] + H+ [cytosol] | several | 2.A.55.-.- | BN2626_RS26805 and BN2626_RS22820 and BN2626_RS31695 | -
Citrate transport via succinate antiport | Succinate [cytosol] + Citrate [extracellular space] <-> Succinate [extracellular space] + Citrate [cytosol] | several | - | BN2626_RS34025 | -
monosaccharide-transporting ATPase | H2O [cytosol] + ATP [cytosol] + D-Ribose [extracellular space] -> ADP [cytosol] + Phosphate [cytosol] + H+ [cytosol] + D-Ribose [cytosol] | several | 3.6.3.17 | BN2626_RS06380 and BN2626_RS06360 and BN2626_RS06355 and BN2626_RS06350 | -
sulfoacetate transport via ABC system | H2O [cytosol] + ATP [cytosol] + Sulfoacetate [extracellular space] -> ADP [cytosol] + Phosphate [cytosol] + H+ [cytosol] + Sulfoacetate [cytosol] | several | - | BN2626_RS35235 and BN2626_RS35240 | -
maltohexaose transport via ABC system | H2O [cytosol] + ATP [cytosol] + Maltohexaose [extracellular space] -> ADP [cytosol] + Phosphate [cytosol] + H+ [cytosol] + Maltohexaose [cytosol] | several | - | (BN2626_RS33690 and BN2626_RS05500 and BN2626_RS21625) or (BN2626_RS21620 and BN2626_RS05495 and BN2626_RS09455) or BN2626_RS06645 | -
nonpolar-amino-acid-transporting ATPase | H2O [cytosol] + ATP [cytosol] + L-Isoleucine [extracellular space] -> ADP [cytosol] + Phosphate [cytosol] + H+ [cytosol] + L-Isoleucine [cytosol] | several | 3.6.3.22 | (BN2626_RS29230 and BN2626_RS08520 and BN2626_RS23215 and BN2626_RS09795 and BN2626_RS29020 and BN2626_RS05595 and BN2626_RS27635 and BN2626_RS20210) or BN2626_RS19775 or (BN2626_RS27645 and BN2626_RS04960 and BN2626_RS29030 and BN2626_RS23205 and BN2626_RS05605 and BN2626_RS29220) or (BN2626_RS05600 and BN2626_RS29225 and BN2626_RS23210 and BN2626_RS29025) or (BN2626_RS29035 and BN2626_RS09805 and BN2626_RS27650 and BN2626_RS23205 and BN2626_RS29215 and BN2626_RS05610) | -
methanesulfonate transport via ABC system | H2O [cytosol] + ATP [cytosol] + methanesulfonate [extracellular space] -> ADP [cytosol] + Phosphate [cytosol] + H+ [cytosol] + methanesulfonate [cytosol] | several | - | BN2626_RS35235 and BN2626_RS35240 | -
nonpolar-amino-acid-transporting ATPase | H2O [cytosol] + ATP [cytosol] + L-Valine [extracellular space] -> ADP [cytosol] + Phosphate [cytosol] + H+ [cytosol] + L-Valine [cytosol] | several | 3.6.3.22 | (BN2626_RS29230 and BN2626_RS08520 and BN2626_RS23215 and BN2626_RS09795 and BN2626_RS29020 and BN2626_RS05595 and BN2626_RS27635 and BN2626_RS20210) or BN2626_RS19775 or (BN2626_RS27645 and BN2626_RS04960 and BN2626_RS29030 and BN2626_RS05605 and BN2626_RS23205 and BN2626_RS29220) or (BN2626_RS05600 and BN2626_RS23210 and BN2626_RS29025 and BN2626_RS29225) or (BN2626_RS29035 and BN2626_RS09805 and BN2626_RS27650 and BN2626_RS23205 and BN2626_RS29215 and BN2626_RS05610) | -
D-Glucose-ABC transport | H2O [cytosol] + ATP [cytosol] + D-Glucose [extracellular space] -> ADP [cytosol] + Phosphate [cytosol] + D-Glucose [cytosol] + H+ [cytosol] | several | 7.5.2.- | BN2626_RS06640 | -

Genes: BN2626_RS09760, BN2626_RS09750, BN2626_RS09640, BN2626_RS09650, BN2626_RS18985, BN2626_RS18980, BN2626_RS09645, BN2626_RS09755, BN2626_RS06845, BN2626_RS05510, BN2626_RS00545, BN2626_RS04500, BN2626_RS00530, BN2626_RS34680, BN2626_RS00540, BN2626_RS00535, BN2626_RS17080, BN2626_RS29230, BN2626_RS08520, BN2626_RS23215, BN2626_RS29020, BN2626_RS09795, BN2626_RS05595, BN2626_RS27635, BN2626_RS20210, BN2626_RS19775, BN2626_RS27645, BN2626_RS04960, BN2626_RS29030, BN2626_RS05605, BN2626_RS23205, BN2626_RS29220, BN2626_RS05600, BN2626_RS29225, BN2626_RS23210, BN2626_RS29025, BN2626_RS29035, BN2626_RS09805, BN2626_RS27650, BN2626_RS29215, BN2626_RS05610, BN2626_RS29015, BN2626_RS12205, BN2626_RS34020, BN2626_RS23180, BN2626_RS25870, BN2626_RS35235, BN2626_RS35240, BN2626_RS35245, BN2626_RS28380, BN2626_RS24410, BN2626_RS24405, BN2626_RS21470, BN2626_RS24295, BN2626_RS21480, BN2626_RS24300, BN2626_RS24285, BN2626_RS24290, BN2626_RS21475, BN2626_RS27950, BN2626_RS06640, BN2626_RS07130, BN2626_RS21620, BN2626_RS33690, BN2626_RS05495, BN2626_RS21625, BN2626_RS05500, BN2626_RS09455, BN2626_RS06645, BN2626_RS08590, BN2626_RS08585, BN2626_RS15085, BN2626_RS08605, BN2626_RS15090, BN2626_RS15080, BN2626_RS05785, BN2626_RS15095, BN2626_RS17075, BN2626_RS05390, BN2626_RS28035, BN2626_RS26805, BN2626_RS22820, BN2626_RS31695, BN2626_RS34025, BN2626_RS06380, BN2626_RS06360, BN2626_RS06355, BN2626_RS06350